Purine metabolism in Rhodopseudomonas palustris (strain BisA53)
Subsystem of Path2Models BMID000000140246, a genome-scale metabolic model of Rhodopseudomonas palustris (strain BisA53). It holds 83 reactions and 125 genes.
The model assigns no subsystems; reactions are grouped by the KEGG pathway of their KEGG reaction, so a group may be only a fragment of its pathway. Arrows are two-way because the pipeline did not curate directions.

1. ATP:pyruvate 2-O-phosphotransferase (MNXR4545_i), EC 2.7.1.40
   pyruvate + ATP <-> H(+) + ADP + phosphoenolpyruvate  (intracellular)
   Genes: RPE_3057 or RPE_4110 or RPE_3287 or MetaCyc_GHR9_3090_MONOMER or MetaCyc_GHR9_4150_MONOMER

2. GTP:pyruvate 2-O-phosphotransferase (MNXR59149_i), EC 2.7.1.40
   H(+) + pyruvate + GTP <-> H(+) + GDP(2-) + phosphoenolpyruvate  (intracellular)
   Genes: RPE_3057 or RPE_4110 or RPE_3287

3. 2'-Deoxyguanosine 5'-diphosphate:oxidized-thioredoxin 2'-oxidoreductase (MNXR55888_i), EC 1.17.4.1
   thioredoxin + GDP(2-) <-> thioredoxin disulfide + H2O + dGDP  (intracellular)
   Genes: RPE_2501 or RPE_3177 or MetaCyc_GHR9_3210_MONOMER

4. ATP:dGMP phosphotransferase (MNXR55214_i), EC 2.7.4.12, 2.7.4.8
   dGDP + ADP <-> ATP + dGMP(2-)  (intracellular)
   Genes: RPE_3301

5. 2'-Deoxyguanosine 5'-monophosphate phosphohydrolase (MNXR3881_i), EC 3.1.3.2, 3.1.3.31, 3.1.3.5, 3.1.3.6, 3.6.1.11
   H2O + dGMP(2-) <-> 2'-deoxyguanosine + phosphate  (intracellular)
   Genes: RPE_1070 or RPE_2703

6. dGTP triphosphohydrolase (MNXR3905_i), EC 3.1.5.1
   H2O + dGTP(3-) <-> H(+) + triphosphate(4-) + 2'-deoxyguanosine  (intracellular)
   Genes: RPE_2630 or MetaCyc_GHR9_2654_MONOMER

7. ATP:deoxyguanosine 5'-phosphotransferase (MNXR1527_i), EC 2.7.1.113, 2.7.1.74
   H(+) + dGMP(2-) + ADP <-> ATP + 2'-deoxyguanosine  (intracellular)
   Genes: RPE_1070 or RPE_2703

8. 2'-Deoxyguanosine 5'-triphosphate diphosphohydrolase (MNXR3894_i), EC 3.5.4.25, 3.6.1.-, 3.6.1.19, 3.6.1.23, 3.6.1.55, 3.6.1.56
   H2O + dGTP(3-) <-> H(+) + diphosphate(3-) + dGMP(2-)  (intracellular)
   Genes: RPE_0354

9. 5-phosphoribosylamine:diphosphate phospho-alpha-D-ribosyltransferase (glutamate-amidating) (MNXR55597_i), EC 2.4.2.14
   H2O + L-glutamine zwitterion + 5-phosphoribosyl diphosphate <-> diphosphate(3-) + 5-phosphonato-D-ribosylaminium(1-) + L-glutamate  (intracellular)
   Genes: RPE_3340 or MetaCyc_GHR9_3373_MONOMER

10. Xanthosine-5'-phosphate:L-glutamine amido-ligase (AMP-forming) (MNXR32727_i), EC 6.3.4.1, 6.3.5.2
   H2O + 5'-xanthylate(2-) + ATP + L-glutamine zwitterion <-> 2 H(+) + diphosphate(3-) + GMP(3-) + AMP + L-glutamate  (intracellular)
   Genes: RPE_0053 or RPE_3262 or MetaCyc_GHR9_853_MONOMER or MetaCyc_GHR9_54_MONOMER or MetaCyc_GHR9_3295_MONOMER

11. 5'-Phosphoribosylformylglycinamide:L-glutamine amido-ligase (ADP-forming) (MNXR55855_i), EC 6.3.5.3
   H2O + ATP + L-glutamine zwitterion + N(2)-formyl-N(1)-(5-phospho-D-ribosyl)glycinamide(2-) <-> H(+) + 2-(Formamido)-N1-(5-prime-phosphoribosyl)acetamidine + ADP + L-glutamate + phosphate  (intracellular)
   Genes: RPE_1608 or RPE_1610 or RPE_1613 or MetaCyc_GHR9_1627_MONOMER or MetaCyc_GHR9_1625_MONOMER or MetaCyc_GHR9_1630_MONOMER

12. 2-(Formamido)-N1-(5-phosphoribosyl)acetamidine cyclo-ligase (ADP-forming) (MNXR55853_i), EC 6.3.3.1
   H(+) + ATP + 2-(Formamido)-N1-(5-prime-phosphoribosyl)acetamidine <-> H(+) + 5-amino-1-(5-phosphonato-D-ribosyl)imidazol-3-ium + ADP + phosphate  (intracellular)
   Genes: RPE_3284 or MetaCyc_GHR9_3317_MONOMER

13. 5-amino-1-(5-phospho-D-ribosyl)imidazole:carbon-dioxide ligase (ADP-forming) (MNXR590_i), EC 6.3.4.18
   2 H(+) + 5-carboxylatoamino-1-(5-O-phosphonato-D-ribosyl)imidazole(3-) + ADP + phosphate <-> ATP + 5-amino-1-(5-phosphonato-D-ribosyl)imidazol-3-ium + bicarbonate  (intracellular)
   Genes: RPE_4090 or MetaCyc_GHR9_4130_MONOMER

14. 1-(5-phospho-D-ribosyl)-5-amino-4-imidazolecarboxylate carboxy-lyase (MNXR592_i), EC 4.1.1.21
   2 H(+) + 5-amino-1-(5-phosphonato-D-ribosyl)imidazole-4-carboxylate <-> CO(2) + 5-amino-1-(5-phosphonato-D-ribosyl)imidazol-3-ium  (intracellular)
   Genes: MetaCyc_GHR9_4129_MONOMER or MetaCyc_GHR9_4130_MONOMER

15. Urea amidohydrolase (MNXR5297_i), EC 3.5.1.5
   2 H(+) + urea + H2O <-> CO(2) + 2 NH4(+)  (intracellular)
   Genes: RPE_3732 or RPE_3734 or RPE_3735 or MetaCyc_GHR9_3771_MONOMER or MetaCyc_GHR9_3773_MONOMER or MetaCyc_GHR9_3774_MONOMER

16. ATP:carbamate phosphotransferase (MNXR1064_i), EC 2.7.2.2
   2 H(+) + carbamoyl phosphate(2-) + ADP <-> CO(2) + NH4(+) + ATP  (intracellular)

17. inosine-5'-phosphate:NADP+ oxidoreductase (aminating) (MNXR2787_i), EC 1.6.6.8, 1.7.1.7
   2 H(+) + GMP(3-) + NADPH <-> IMP(2-) + NH4(+) + NADP(+)  (intracellular)
   Genes: RPE_0636 or MetaCyc_GHR9_643_MONOMER

18. IMP:L-aspartate ligase (GDP-forming) (MNXR54990_i), EC 6.3.4.4
   H(+) + IMP(2-) + L-aspartate(1-) + GTP <-> 2 H(+) + GDP(2-) + N(6)-(1,2-dicarboxylatoethyl)-AMP(4-) + phosphate  (intracellular)
   Genes: RPE_4141 or MetaCyc_GHR9_4181_MONOMER

19. N6-(1,2-dicarboxyethyl)AMP AMP-lyase (fumarate-forming) (MNXR514_i), EC 4.3.2.2
   AMP + fumarate(2-) <-> N(6)-(1,2-dicarboxylatoethyl)-AMP(4-)  (intracellular)
   Genes: RPE_1640 or MetaCyc_GHR9_1657_MONOMER

20. ATP:GMP phosphotransferase (MNXR55568_i), EC 2.7.4.8
   H(+) + GMP(3-) + ATP <-> GDP(2-) + ADP  (intracellular)
   Genes: RPE_3301 or MetaCyc_GHR9_3334_MONOMER

21. polyribonucleotide:phosphate guanylyltransferase (MNXR59154_i), EC 2.7.7.8
   A 3'-phosphopolynucleotide + phosphate <-> GDP(2-) + A 3'-phosphopolynucleotide  (intracellular)
   Genes: RPE_0192

22. polyribonucleotide:phosphate adenylyltransferase (MNXR59152_i), EC 2.7.7.8
   A 3'-phosphopolynucleotide + phosphate <-> A 3'-phosphopolynucleotide + ADP  (intracellular)
   Genes: RPE_0192

23. ATP:polynucleotide adenylyltransferase (MNXR59150_i), EC 2.7.7.19, 2.7.7.48, 2.7.7.6
   ATP + A 3'-phosphopolynucleotide <-> diphosphate(3-) + A 3'-phosphopolynucleotide  (intracellular)
   Genes: RPE_3027 or RPE_3562 or RPE_3596 or RPE_3597

24. GTP:RNA guanylyltransferase (DNA-directed) (MNXR59156_i), EC 2.7.7.48, 2.7.7.6
   A 3'-phosphopolynucleotide + GTP <-> diphosphate(3-) + A 3'-phosphopolynucleotide  (intracellular)
   Genes: RPE_3027 or RPE_3562 or RPE_3596 or RPE_3597

25. ATP diphosphate-lyase (cyclizing; 3',5'-cyclic-AMP-forming) (MNXR485_i), EC 4.6.1.1
   ATP <-> diphosphate(3-) + 3',5'-cyclic AMP(1-)  (intracellular)
   Genes: RPE_0894 or RPE_3000 or RPE_4376 or RPE_4397 or MetaCyc_GHR9_57_MONOMER or MetaCyc_GHR9_3033_MONOMER or MetaCyc_GHR9_4679_MONOMER

26. Deoxyadenosine 5'-triphosphate:DNA deoxynucleotidyltransferase (DNA-directed) (MNXR14582_i), EC 2.7.7.7
   diphosphate(3-) + DNA <-> dATP + DNA  (intracellular)
   Genes: RPE_0002 or RPE_0377 or RPE_0388 or RPE_2550 or RPE_2866 or RPE_3290 or RPE_4813 or RPE_4821

27. 2'-Deoxyadenosine 5'-triphosphate:oxydized-thioredoxin 2'-oxidoreductase (MNXR4645_i), EC 1.17.4.2
   thioredoxin + ATP <-> thioredoxin disulfide + H2O + dATP  (intracellular)
   Genes: RPE_3176

28. ATP:dADP phosphotransferase (MNXR55765_i), EC 2.7.4.6
   ATP + dADP <-> dATP + ADP  (intracellular)
   Genes: RPE_3287 or RPE_3057 or RPE_4110 or MetaCyc_GHR9_3320_MONOMER

29. dATP:pyruvate 2-O-phosphotransferase (MNXR59224_i), EC 2.7.1.40
   pyruvate + dATP <-> H(+) + dADP + phosphoenolpyruvate  (intracellular)
   Genes: RPE_3057 or RPE_4110 or RPE_3287

30. 2'-Deoxyadenosine 5'-diphosphate:oxidized-thioredoxin 2'-oxidoreductase (MNXR55886_i), EC 1.17.4.1
   thioredoxin + ADP <-> thioredoxin disulfide + H2O + dADP  (intracellular)
   Genes: RPE_2501 or RPE_3177 or MetaCyc_GHR9_3210_MONOMER or MetaCyc_GHR9_2522_MONOMER

31. ATP:dAMP phosphotransferase (MNXR55198_i), EC 2.7.4.11, 2.7.4.3
   dADP + ADP <-> ATP + dAMP  (intracellular)
   Genes: RPE_3565

32. 2'-Deoxyadenosine 5'-monophosphate phosphohydrolase (MNXR3879_i), EC 3.1.3.5
   H2O + dAMP <-> 2'-deoxyadenosine + phosphate  (intracellular)
   Genes: RPE_1070 or RPE_2703

33. ATP:deoxyadenosine 5'-phosphotransferase (MNXR1405_i), EC 2.7.1.74, 2.7.1.76
   H(+) + dAMP + ADP <-> ATP + 2'-deoxyadenosine  (intracellular)
   Genes: RPE_1070 or RPE_2703

34. 2'-Deoxyguanosine 5'-triphosphate:oxydized-thioredoxin 2'-oxidoreductase (MNXR4647_i), EC 1.17.4.2
   thioredoxin + GTP <-> thioredoxin disulfide + H2O + dGTP(3-)  (intracellular)
   Genes: RPE_3176

35. ATP:dGDP phosphotransferase (MNXR55762_i), EC 2.7.4.6
   H(+) + ATP + dGDP <-> dGTP(3-) + ADP  (intracellular)
   Genes: RPE_3287 or RPE_3057 or RPE_4110 or MetaCyc_GHR9_3320_MONOMER

36. Deoxyguanosine 5'-triphosphate:DNA deoxynucleotidyltransferase (DNA-directed) (MNXR14583_i), EC 2.7.7.7
   diphosphate(3-) + DNA <-> dGTP(3-) + DNA  (intracellular)
   Genes: RPE_0002 or RPE_0377 or RPE_0388 or RPE_2550 or RPE_2866 or RPE_3290 or RPE_4813 or RPE_4821

37. dGTP:pyruvate 2-O-phosphotransferase (MNXR59293_i), EC 2.7.1.40
   pyruvate + dGTP(3-) <-> H(+) + dGDP + phosphoenolpyruvate  (intracellular)
   Genes: RPE_3057 or RPE_4110 or RPE_3287

38. Xanthosine-5'-phosphate:ammonia ligase (AMP-forming) (MNXR2788_i), EC 6.3.4.1, 6.3.5.2
   2 H(+) + diphosphate(3-) + GMP(3-) + AMP <-> NH4(+) + 5'-xanthylate(2-) + ATP  (intracellular)
   Genes: RPE_0053 or RPE_3262 or MetaCyc_GHR9_3295_MONOMER

39. IMP:NAD+ oxidoreductase (MNXR3100_i), EC 1.1.1.205
   H(+) + NADH(2-) + 5'-xanthylate(2-) <-> IMP(2-) + H2O + NAD(+)  (intracellular)
   Genes: RPE_3268 or MetaCyc_GHR9_3301_MONOMER

40. Inosine 5'-monophosphate phosphohydrolase (MNXR3873_i), EC 3.1.3.1, 3.1.3.31, 3.1.3.5
   inosine + phosphate <-> IMP(2-) + H2O  (intracellular)
   Genes: RPE_1070 or RPE_2703

41. Inosine 5'-triphosphate pyrophosphohydrolase (MNXR3904_i), EC 3.6.1.-, 3.6.1.19, 3.6.1.8
   H2O + ITP(3-) <-> H(+) + diphosphate(3-) + IMP(2-)  (intracellular)
   Genes: RPE_2885 or RPE_0354

42. IMP 1,2-hydrolase (decyclizing) (MNXR3099_i), EC 2.1.2.3, 3.5.4.10
   IMP(2-) + H2O <-> 5-formamido-1-(5-phospho-D-ribosyl)imidazole-4-carboxamide(2-)  (intracellular)
   Genes: RPE_0026 or MetaCyc_GHR9_26_MONOMER

43. 10-Formyltetrahydrofolate:5'-phosphoribosyl-5-amino-4-imidazolecarboxamide formyltransferase (MNXR588_i), EC 2.1.2.3
   10-formyltetrahydrofolate(2-) + 5-amino-1-(5-phospho-D-ribosyl)imidazole-4-carboxamide(2-) <-> 5-formamido-1-(5-phospho-D-ribosyl)imidazole-4-carboxamide(2-) + (6S)-5,6,7,8-tetrahydrofolate  (intracellular)
   Genes: RPE_0026 or RPE_3285 or MetaCyc_GHR9_26_MONOMER

44. 5-formaminoimidazole-4-carboxamide-1-beta-D-ribofuranosyl 5'-monophosphate synthetase (MNXR589_i), EC 6.3.4.-
   ATP + 5-amino-1-(5-phospho-D-ribosyl)imidazole-4-carboxamide(2-) + formate <-> 5-formamido-1-(5-phospho-D-ribosyl)imidazole-4-carboxamide(2-) + ADP + phosphate  (intracellular)
   Genes: RPE_0026

45. 10-Formyltetrahydrofolate:5'-phosphoribosylglycinamide formyltransferase (MNXR2551_i), EC 2.1.2.2
   H(+) + N(2)-formyl-N(1)-(5-phospho-D-ribosyl)glycinamide(2-) + (6S)-5,6,7,8-tetrahydrofolate <-> 10-formyltetrahydrofolate(2-) + N(1)-(5-phospho-D-ribosyl)glycinamide(1-)  (intracellular)
   Genes: RPE_3285 or RPE_0026 or MetaCyc_GHR9_3318_MONOMER

46. 5-Phospho-D-ribosylamine:glycine ligase (ADP-forming) (MNXR4421_i), EC 6.3.4.13
   H(+) + N(1)-(5-phospho-D-ribosyl)glycinamide(1-) + ADP + phosphate <-> glycine + ATP + 5-phosphonato-D-ribosylaminium(1-)  (intracellular)
   Genes: RPE_4612 or MetaCyc_GHR9_4661_MONOMER

47. ATP:sulfate adenylyltransferase (MNXR4764_i), EC 2.7.7.4
   H(+) + ATP + sulfate <-> diphosphate(3-) + adenosine 5'-phosphosulfate  (intracellular)
   Genes: RPE_0333 or RPE_0334 or RPE_1761 or RPE_1762 or MetaCyc_GHR9_337_MONOMER or MetaCyc_GHR9_1779_MONOMER

48. ATP:adenylylsulfate 3'-phosphotransferase (MNXR513_i), EC 2.7.1.25
   H(+) + 3'-phosphoadenosine-5'-phosphosulfate + ADP <-> adenosine 5'-phosphosulfate + ATP  (intracellular)
   Genes: RPE_0333 or RPE_1761 or RPE_4286 or MetaCyc_GHR9_336_MONOMER or MetaCyc_GHR9_1778_MONOMER

49. GTP diphosphohydrolase (diphosphate-forming) (MNXR3897_i), EC 3.5.4.25, 3.6.1.19, 3.6.1.55, 3.6.1.8, 3.6.1.9
   H2O + GTP <-> H(+) + diphosphate(3-) + GMP(3-)  (intracellular)
   Genes: RPE_2885 or RPE_0354

50. Guanosine 5'-monophosphate phosphohydrolase (MNXR3882_i), EC 3.1.3.1, 3.1.3.2, 3.1.3.25, 3.1.3.31, 3.1.3.5, 3.1.3.6, 3.6.1.11
   guanosine + phosphate <-> GMP(3-) + H2O  (intracellular)
   Genes: RPE_1070 or RPE_2703

51. GMP:diphosphate 5-phospho-alpha-D-ribosyltransferase (MNXR55611_i), EC 2.4.2.22, 2.4.2.7, 2.4.2.8
   guanine + 5-phosphoribosyl diphosphate <-> diphosphate(3-) + GMP(3-)  (intracellular)
   Genes: RPE_2299

52. XTP pyrophosphohydrolase (MNXR3896_i), EC 3.6.1.-, 3.6.1.19
   H(+) + diphosphate(3-) + 5'-xanthylate(2-) <-> XTP(3-) + H2O  (intracellular)
   Genes: RPE_0354

53. XMP:pyrophosphate phosphoribosyltransferase (MNXR56050_i), EC 2.4.2.22, 2.4.2.8
   9H-xanthine + 5-phosphoribosyl diphosphate <-> diphosphate(3-) + 5'-xanthylate(2-)  (intracellular)
   Genes: RPE_2299 or MetaCyc_GHR9_2318_MONOMER

54. ATP diphosphohydrolase (diphosphate-forming) (MNXR3901_i), EC 3.6.1.8, 6.5.1.1, 6.5.1.3
   H2O + ATP <-> H(+) + diphosphate(3-) + AMP  (intracellular)
   Genes: RPE_2885

55. 2'-Deoxyinosine-5'-triphosphate pyrophosphohydrolase (MNXR55792_i), EC 3.6.1.-, 3.6.1.19
   dITP + H2O <-> H(+) + diphosphate(3-) + dIMP  (intracellular)
   Genes: RPE_0354

56. GTP diphosphate-lyase (cyclizing; 3',5'-cyclic-GMP-forming) (MNXR2843_i), EC 4.6.1.1, 4.6.1.2
   diphosphate(3-) + 3',5'-cyclic GMP(1-) <-> GTP  (intracellular)
   Genes: RPE_0894 or RPE_3000 or RPE_4376 or RPE_4397 or MetaCyc_GHR9_57_MONOMER or MetaCyc_GHR9_3033_MONOMER or MetaCyc_GHR9_4679_MONOMER

57. guanosine-3',5'-bis(diphosphate) 3'-diphosphohydrolase (MNXR55843_i), EC 3.1.7.2
   H(+) + guanosine 3',5'-bis(diphosphate) + H2O <-> diphosphate(3-) + GDP(2-)  (intracellular)
   Genes: MetaCyc_GHR9_3059_MONOMER

58. ATP:GDP phosphotransferase (MNXR55757_i), EC 2.7.4.6, 2.7.4.8
   H(+) + GTP + ADP <-> ATP + GDP(2-)  (intracellular)
   Genes: RPE_3287 or RPE_3057 or RPE_4110 or MetaCyc_GHR9_3320_MONOMER

59. GTP phosphohydrolase (MNXR55786_i), EC 3.6.1.15, 3.6.1.3, 3.6.1.5, 3.6.5.-, 3.6.5.1, 3.6.5.2, 3.6.5.3, 3.6.5.4, 3.6.5.5, 3.6.5.6, 3.6.5.n1
   H(+) + H2O + GTP <-> H(+) + GDP(2-) + phosphate  (intracellular)
   Genes: MetaCyc_GHR9_556_MONOMER or MetaCyc_GHR9_4548_MONOMER or MetaCyc_GHR9_3623_MONOMER or MetaCyc_GHR9_3648_MONOMER

60. AMP:diphosphate phospho-D-ribosyltransferase (MNXR54984_i), EC 2.4.2.7, 2.4.2.8
   adenine + 5-phosphoribosyl diphosphate <-> diphosphate(3-) + AMP  (intracellular)

61. Xanthosine 5'-phosphate phosphohydrolase (MNXR3872_i), EC 3.1.3.5
   H2O + 5'-xanthylate(2-) <-> xanthosine + phosphate  (intracellular)
   Genes: RPE_1070 or RPE_2703

62. Xanthosine:orthophosphate ribosyltransferase (MNXR4528_i), EC 2.4.2.-, 2.4.2.1
   9H-xanthine + alpha-D-ribose 1-phosphate(2-) <-> xanthosine + phosphate  (intracellular)

63. hypoxanthine:NAD+ oxidoreductase (MNXR3054_i), EC 1.1.1.204, 1.17.1.4
   H2O + hypoxanthine + NAD(+) <-> H(+) + NADH(2-) + 9H-xanthine  (intracellular)
   Genes: RPE_3213

64. xanthine:NAD+ oxidoreductase (MNXR5348_i), EC 1.1.1.204, 1.17.1.4
   H(+) + NADH(2-) + 7,9-dihydro-1H-purine-2,6,8(3H)-trione <-> 9H-xanthine + H2O + NAD(+)  (intracellular)
   Genes: RPE_3213

65. Hypoxanthine:oxygen oxidoreductase (MNXR5351_i), EC 1.17.1.4, 1.17.3.2, 1.2.3.11
   H2O + hypoxanthine + dioxygen <-> 9H-xanthine + hydrogen peroxide  (intracellular)
   Genes: RPE_3213

66. Xanthine:oxygen oxidoreductase (MNXR5352_i), EC 1.17.3.2
   hydrogen peroxide + 7,9-dihydro-1H-purine-2,6,8(3H)-trione <-> 9H-xanthine + H2O + dioxygen  (intracellular)
   Genes: RPE_3213

67. ATP:D-ribose-5-phosphate diphosphotransferase (MNXR55861_i), EC 2.7.6.1
   H(+) + AMP + 5-phosphoribosyl diphosphate <-> ATP + D-ribose 5-phosphate  (intracellular)
   Genes: RPE_1430 or RPE_4148 or MetaCyc_GHR9_1447_MONOMER or MetaCyc_GHR9_4188_MONOMER

68. D-Ribose 1,5-phosphomutase (MNXR55844_i), EC 5.4.2.2, 5.4.2.7
   alpha-D-ribose 1-phosphate(2-) <-> D-ribose 5-phosphate  (intracellular)
   Genes: RPE_1281 or RPE_3492 or RPE_4278

69. ADP-ribose ribophosphohydrolase (MNXR54983_i), EC 3.6.1.-, 3.6.1.13, 3.6.1.21, 3.6.1.53
   H2O + ADP-D-ribose <-> 2 H(+) + AMP + D-ribose 5-phosphate  (intracellular)
   Genes: RPE_3760

70. 1-(5'-Phosphoribosyl)-5-amino-4-(N-succinocarboxamide)-imidazole AMP-lyase (MNXR515_i), EC 4.3.2.2
   (2S)-2-[5-amino-1-(5-O-phosphonato-beta-D-ribosyl)imidazole-4-carboxamido]succinate <-> 5-amino-1-(5-phospho-D-ribosyl)imidazole-4-carboxamide(2-) + fumarate(2-)  (intracellular)
   Genes: RPE_1640 or MetaCyc_GHR9_1657_MONOMER

71. 1-(5-Phosphoribosyl)-5-amino-4-carboxyimidazole:L-aspartate ligase (ADP-forming) (MNXR4425_i), EC 6.3.2.6
   H(+) + (2S)-2-[5-amino-1-(5-O-phosphonato-beta-D-ribosyl)imidazole-4-carboxamido]succinate + ADP + phosphate <-> ATP + L-aspartate(1-) + 5-amino-1-(5-phosphonato-D-ribosyl)imidazole-4-carboxylate  (intracellular)
   Genes: RPE_0548 or RPE_1607 or MetaCyc_GHR9_554_MONOMER or MetaCyc_GHR9_1624_MONOMER

72. 5-carboxyamino-1-(5-phospho-D-ribosyl)imidazole carboxymutase (MNXR591_i), EC 5.4.99.18
   5-amino-1-(5-phosphonato-D-ribosyl)imidazole-4-carboxylate <-> 5-carboxylatoamino-1-(5-O-phosphonato-D-ribosyl)imidazole(3-)  (intracellular)
   Genes: RPE_4089 or MetaCyc_GHR9_4129_MONOMER

73. ATP:ADP phosphatransferase (MNXR883_i), EC 2.4.2.12, 2.7.4.6, 3.6.4.10
   ATP + ADP <-> ATP + ADP  (intracellular)
   Genes: RPE_3287 or RPE_3057 or RPE_4110

74. ATP:AMP phosphotransferase (MNXR479_i), EC 2.7.4.3
   AMP + ATP <-> 2 ADP  (intracellular)
   Genes: RPE_3565 or MetaCyc_GHR9_3600_MONOMER

75. ATP:IDP phosphotransferase (MNXR55766_i), EC 2.7.4.6
   H(+) + ATP + IDP <-> ITP(3-) + ADP  (intracellular)
   Genes: RPE_3287

76. guanosine 3'-diphosphate 5'-triphosphate 5'-phosphohydrolase (MNXR55609_i), EC 3.6.1.11, 3.6.1.40
   2 H(+) + guanosine 3',5'-bis(diphosphate) + phosphate <-> H(+) + guanosine 3'-diphosphate 5'-triphosphate + H2O  (intracellular)
   Genes: RPE_3273 or RPE_3280

77. ATP:GTP 3'-diphosphotransferase (MNXR55610_i), EC 2.7.6.5
   H(+) + AMP + guanosine 3'-diphosphate 5'-triphosphate <-> ATP + GTP  (intracellular)
   Genes: RPE_3026 or MetaCyc_GHR9_3059_MONOMER

78. ATP phosphohydrolase (MNXR892_i), EC 3.6.3.6
   H2O + ATP <-> H(+) + ADP + phosphate  (intracellular)
   Genes: RPE_2885 or MetaCyc_GHR9_1498_MONOMER or MetaCyc_GHR9_61_MONOMER or MetaCyc_GHR9_627_MONOMER or MetaCyc_GHR9_955_MONOMER or MetaCyc_GHR9_1142_MONOMER or MetaCyc_GHR9_1228_MONOMER or MetaCyc_GHR9_1674_MONOMER or MetaCyc_GHR9_2048_MONOMER or MetaCyc_GHR9_3168_MONOMER or MetaCyc_GHR9_3887_MONOMER or MetaCyc_GHR9_4383_MONOMER or MetaCyc_GHR9_877_MONOMER or MetaCyc_GHR9_4749_MONOMER

79. ATP:dIDP phosphotransferase (MNXR55758_i), EC 2.7.4.6
   dIDP + ATP <-> dITP + ADP  (intracellular)
   Genes: RPE_3287

80. ATP:adenosine 5'-phosphotransferase (MNXR486_i), EC 2.7.1.20, 2.7.1.74
   H(+) + AMP + ADP <-> adenosine + ATP  (intracellular)
   Genes: RPE_1070 or RPE_2703

81. Adenosine 5'-monophosphate phosphohydrolase (MNXR3880_i), EC 3.1.3.1, 3.1.3.2, 3.1.3.31, 3.1.3.5, 3.1.3.6, 3.6.1.11, 3.6.1.5, 3.6.1.9
   adenosine + phosphate <-> AMP + H2O  (intracellular)
   Genes: RPE_1070 or RPE_2703

82. Adenosine:phosphate alpha-D-ribosyltransferase (MNXR4522_i), EC 2.4.2.1, 2.4.2.28
   adenosine + phosphate <-> adenine + alpha-D-ribose 1-phosphate(2-)  (intracellular)

83. guanosine:phosphate alpha-D-ribosyltransferase (MNXR4524_i), EC 2.4.2.1, 2.4.2.15
   guanine + alpha-D-ribose 1-phosphate(2-) <-> guanosine + phosphate  (intracellular)

Genes: RPE_3057, RPE_4110, RPE_3287, MetaCyc_GHR9_3090_MONOMER, MetaCyc_GHR9_4150_MONOMER, RPE_1430, RPE_4148, MetaCyc_GHR9_1447_MONOMER, MetaCyc_GHR9_4188_MONOMER, RPE_1281, RPE_3492, RPE_4278, RPE_2501, RPE_3177, MetaCyc_GHR9_3210_MONOMER, RPE_3340, MetaCyc_GHR9_3373_MONOMER, RPE_4612, MetaCyc_GHR9_4661_MONOMER, RPE_3285, RPE_0026, MetaCyc_GHR9_3318_MONOMER, RPE_3284, MetaCyc_GHR9_3317_MONOMER, MetaCyc_GHR9_26_MONOMER, RPE_1640, MetaCyc_GHR9_1657_MONOMER, RPE_0548, RPE_1607, MetaCyc_GHR9_554_MONOMER, MetaCyc_GHR9_1624_MONOMER, RPE_0192, RPE_0894, RPE_3000, RPE_4376, RPE_4397, MetaCyc_GHR9_57_MONOMER, MetaCyc_GHR9_3033_MONOMER, MetaCyc_GHR9_4679_MONOMER, RPE_3027, RPE_3562, RPE_3596, RPE_3597, RPE_3176, RPE_0002, RPE_0377, RPE_0388, RPE_2550, RPE_2866, RPE_3290, RPE_4813, RPE_4821, MetaCyc_GHR9_3320_MONOMER, MetaCyc_GHR9_2522_MONOMER, RPE_3565, MetaCyc_GHR9_3600_MONOMER, RPE_4141, MetaCyc_GHR9_4181_MONOMER, RPE_1070, RPE_2703, RPE_0636, MetaCyc_GHR9_643_MONOMER, RPE_3268, MetaCyc_GHR9_3301_MONOMER, RPE_0053, RPE_3262, MetaCyc_GHR9_3295_MONOMER, MetaCyc_GHR9_853_MONOMER, MetaCyc_GHR9_54_MONOMER, RPE_3301, MetaCyc_GHR9_3334_MONOMER, RPE_3732, RPE_3734, RPE_3735, MetaCyc_GHR9_3771_MONOMER, MetaCyc_GHR9_3773_MONOMER, MetaCyc_GHR9_3774_MONOMER, RPE_3273, RPE_3280, RPE_3026, MetaCyc_GHR9_3059_MONOMER, RPE_0333, RPE_0334, RPE_1761, RPE_1762, MetaCyc_GHR9_337_MONOMER, MetaCyc_GHR9_1779_MONOMER, RPE_4286, MetaCyc_GHR9_336_MONOMER, MetaCyc_GHR9_1778_MONOMER, RPE_3213, RPE_1608, RPE_1610, RPE_1613, MetaCyc_GHR9_1627_MONOMER, MetaCyc_GHR9_1625_MONOMER, MetaCyc_GHR9_1630_MONOMER, RPE_2885, RPE_0354, RPE_2299, MetaCyc_GHR9_2318_MONOMER, RPE_2630, MetaCyc_GHR9_2654_MONOMER, MetaCyc_GHR9_1498_MONOMER, MetaCyc_GHR9_61_MONOMER, MetaCyc_GHR9_627_MONOMER, MetaCyc_GHR9_955_MONOMER, MetaCyc_GHR9_1142_MONOMER, MetaCyc_GHR9_1228_MONOMER, MetaCyc_GHR9_1674_MONOMER, MetaCyc_GHR9_2048_MONOMER, MetaCyc_GHR9_3168_MONOMER, MetaCyc_GHR9_3887_MONOMER, MetaCyc_GHR9_4383_MONOMER, MetaCyc_GHR9_877_MONOMER, MetaCyc_GHR9_4749_MONOMER, RPE_3760, RPE_4090, MetaCyc_GHR9_4130_MONOMER, RPE_4089, MetaCyc_GHR9_4129_MONOMER, MetaCyc_GHR9_556_MONOMER, MetaCyc_GHR9_4548_MONOMER, MetaCyc_GHR9_3623_MONOMER, MetaCyc_GHR9_3648_MONOMER